Automatically generated from KEGG database (eljungqvist/eciGEL): Purine metabolism, One carbon pool by folate
Organism: an organism or community that the file does not name
4 reactions and 2 genes.

reaction | equation | compartment | EC | gene rule | PMID
R04325: 10-formyltetrahydrofolate:5'-phosphoribosylglycinamide formyltransferase | 10-Formyltetrahydrofolate + 5'-Phosphoribosylglycinamide + 1.40957 prot_AKU26989.1 => H+ + Tetrahydrofolate + 5'-Phosphoribosyl-N-formylglycinamide | cytosol | 2.1.2.2 | IB49_11745 | -
R04325_REV: 10-formyltetrahydrofolate:5'-phosphoribosylglycinamide formyltransferase (reversible) | H+ + Tetrahydrofolate + 5'-Phosphoribosyl-N-formylglycinamide + 0.0855876 prot_AKU26989.1 => 10-Formyltetrahydrofolate + 5'-Phosphoribosylglycinamide | cytosol | 2.1.2.2 | IB49_11745 | -
R04560: 10-Formyltetrahydrofolate:5'-phosphoribosyl-5-amino-4-imidazolecarboxamide formyltransferase | 10-Formyltetrahydrofolate + 1-(5'-Phosphoribosyl)-5-amino-4-imidazolecarboxamide + 0.0481435 prot_AKU26990.1 => Tetrahydrofolate + 1-(5'-Phosphoribosyl)-5-formamido-4-imidazolecarboxamide | cytosol | 2.1.2.3 | IB49_11750 | -
R04560_REV: 10-Formyltetrahydrofolate:5'-phosphoribosyl-5-amino-4-imidazolecarboxamide formyltransferase (reversible) | Tetrahydrofolate + 1-(5'-Phosphoribosyl)-5-formamido-4-imidazolecarboxamide + 4.89717e-05 prot_AKU26990.1 => 10-Formyltetrahydrofolate + 1-(5'-Phosphoribosyl)-5-amino-4-imidazolecarboxamide | cytosol | 2.1.2.3 | IB49_11750 | -